Pathway: Degradation of aromatic compounds - Mycobacterium sp. MOTT36Y
KEGG pathway mmm01220
Organism: Mycobacterium sp. MOTT36Y (Prokaryotes > Bacteria > Actinomycetota > Mycobacterium)
Projected from a reference pathway through KEGG orthologs, so not all of it need apply to this organism.
Class: Pathway map

[Trans-cinnamate degradation, trans-cinnamate => acetyl-CoA (module M00545, complete in this genome)]
Step 1: trans-Cinnamate => cis-3-(3-Carboxyethenyl)-3,5-cyclohexadiene-1,2-diol. trans-Cinnamate + Oxygen + NADH + H+ <=> cis-3-(3-Carboxyethenyl)-3,5-cyclohexadiene-1,2-diol + NAD+ (R06783, EC 1.14.12.19). Catalysed by 3-phenylpropionate/trans-cinnamate dioxygenase ferredoxin reductase component: W7S_13005.
Step 2: cis-3-(3-Carboxyethenyl)-3,5-cyclohexadiene-1,2-diol => trans-2,3-Dihydroxycinnamate. Reaction R06785. No gene is listed for this step.
Step 3: From the substrate of step 1: trans-Cinnamate => trans-3-Hydroxycinnamate. Reaction R06781. No gene is listed for this step.
Step 4: trans-3-Hydroxycinnamate => trans-2,3-Dihydroxycinnamate. trans-3-Hydroxycinnamate + Oxygen + NADH + H+ <=> trans-2,3-Dihydroxycinnamate + H2O + NAD+ (R06787, EC 1.14.13.127). Catalysed by 3-(3-hydroxy-phenyl)propionate hydroxylase: mhpA (W7S_03590).
Step 5: trans-2,3-Dihydroxycinnamate => 2-Hydroxy-6-ketononatrienedioate. trans-2,3-Dihydroxycinnamate + Oxygen <=> 2-Hydroxy-6-ketononatrienedioate (R06788, EC 1.13.11.16). Catalysed by 2,3-dihydroxyphenylpropionate 1,2-dioxygenase: mhpB (W7S_03595).
Step 6: 2-Hydroxy-6-ketononatrienedioate => 2-Hydroxy-2,4-pentadienoate. 2-Hydroxy-6-ketononatrienedioate + H2O <=> 2-Hydroxy-2,4-pentadienoate + Fumarate (R06789, EC 3.7.1.14). Catalysed by 2-hydroxy-6-oxonona-2,4-dienedioate hydrolase: W7S_03585, W7S_03890.
Step 7: 2-Hydroxy-2,4-pentadienoate => 4-Hydroxy-2-oxopentanoate. 2-Hydroxy-2,4-pentadienoate + H2O <=> 4-Hydroxy-2-oxopentanoate (R02601, EC 4.2.1.80). Catalysed by 2-keto-4-pentenoate hydratase: W7S_02620.
Step 8: 4-Hydroxy-2-oxopentanoate => Acetaldehyde. Acetaldehyde + Pyruvate <=> 4-Hydroxy-2-oxopentanoate (R00750, EC 4.1.3.39). Catalysed by 4-hydroxy 2-oxovalerate aldolase: W7S_02630.
Step 9: Acetaldehyde => Acetyl-CoA. Acetaldehyde + CoA + NAD+ <=> Acetyl-CoA + NADH + H+ (R00228, EC 1.2.1.10). Catalysed by acetaldehyde dehydrogenase: W7S_02625.

[Further reactions]
Catechol => 2-Hydroxymuconate semialdehyde. Catechol + Oxygen <=> 2-Hydroxymuconate semialdehyde (R00816, EC 1.13.11.2). Catalysed by catechol 2,3-dioxygenase: W7S_08125.
2-Hydroxymuconate semialdehyde => 2-Hydroxy-2,4-pentadienoate. 2-Hydroxy-2,4-pentadienoate + Formate <=> 2-Hydroxymuconate semialdehyde + H2O (R02604, EC 3.7.1.9). Catalysed by 2-hydroxymuconate-semialdehyde hydrolase: W7S_03620.
4-Methylcatechol => 2-Hydroxy-5-methyl-cis,cis-muconic semialdehyde. 4-Methylcatechol + Oxygen <=> 2-Hydroxy-5-methyl-cis,cis-muconic semialdehyde (R05295, EC 1.13.11.2). Catalysed by catechol 2,3-dioxygenase: W7S_08125.
2-Hydroxy-5-methyl-cis,cis-muconic semialdehyde => 2-Hydroxy-cis-hex-2,4-dienoate. 2-Hydroxy-5-methyl-cis,cis-muconic semialdehyde + H2O <=> Formate + 2-Hydroxy-cis-hex-2,4-dienoate (R05865, EC 3.7.1.9). Catalysed by 2-hydroxymuconate-semialdehyde hydrolase: W7S_03620.
2-Oxo-2,3-dihydrofuran-5-acetate => 3-Oxoadipate. 2-Oxo-2,3-dihydrofuran-5-acetate + H2O <=> 3-Oxoadipate (R02991, EC 3.1.1.24). Catalysed by 3-oxoadipate enol-lactonase: W7S_24420.
2-Hydroxycyclohexane-1-carbonyl-CoA => 2-Oxocyclohexane-1-carbonyl-CoA. 2-Hydroxycyclohexane-1-carbonyl-CoA + NAD+ <=> 2-Oxocyclohexane-1-carbonyl-CoA + NADH + H+ (R05582, EC 1.1.1.-). Catalysed by 2-hydroxycyclohexanecarboxyl-CoA dehydrogenase: W7S_00410, W7S_08015.
Succinate + 2-Hydroxy-2,4-pentadienoate => 2-Hydroxy-6-oxonona-2,4-diene-1,9-dioate. 2-Hydroxy-2,4-pentadienoate + Succinate <=> 2-Hydroxy-6-oxonona-2,4-diene-1,9-dioate + H2O (R02603, EC 3.7.1.14). Catalysed by 2-hydroxy-6-oxonona-2,4-dienedioate hydrolase: W7S_03585, W7S_03890.
3,4-Dihydroxybenzoate => 3-Carboxy-cis,cis-muconate. 3,4-Dihydroxybenzoate + Oxygen <=> 3-Carboxy-cis,cis-muconate (R01631, EC 1.13.11.3). Catalysed by protocatechuate 3,4-dioxygenase, alpha subunit: W7S_16750; protocatechuate 3,4-dioxygenase, beta subunit: W7S_16755.
3-Carboxy-cis,cis-muconate => 2-Carboxy-2,5-dihydro-5-oxofuran-2-acetate. 2-Carboxy-2,5-dihydro-5-oxofuran-2-acetate <=> 3-Carboxy-cis,cis-muconate (R03307, EC 5.5.1.2). Catalysed by 3-carboxy-cis,cis-muconate cycloisomerase: W7S_16745.
2-Carboxy-2,5-dihydro-5-oxofuran-2-acetate => 2-Oxo-2,3-dihydrofuran-5-acetate. 2-Carboxy-2,5-dihydro-5-oxofuran-2-acetate <=> 2-Oxo-2,3-dihydrofuran-5-acetate + CO2 (R03470, EC 4.1.1.44). Catalysed by 4-carboxymuconolactone decarboxylase: W7S_02985, W7S_03915, W7S_10010, W7S_16940, W7S_18950.
2,3-Dihydroxytoluene => 2-Hydroxy-6-keto-2,4-heptadienoate. 2,3-Dihydroxytoluene + Oxygen <=> 2-Hydroxy-6-keto-2,4-heptadienoate (R04089, EC 1.13.11.2). Catalysed by catechol 2,3-dioxygenase: W7S_08125.
Phenol => 4-Hydroxybenzoate. 4-Hydroxybenzoate <=> Phenol + CO2 (R01238, EC 4.1.1.61). Catalysed by flavin prenyltransferase: W7S_19840.
Cyclohexanone => epsilon-Caprolactone. Cyclohexanone + Oxygen + NADPH + H+ <=> epsilon-Caprolactone + NADP+ + H2O (R02231, EC 1.14.13.22). Catalysed by cyclohexanone monooxygenase: W7S_24740, W7S_25210.
epsilon-Caprolactone => 6-Hydroxyhexanoic acid. epsilon-Caprolactone + H2O <=> 6-Hydroxyhexanoic acid (R03751, EC 3.1.1.83). Catalysed by epsilon-lactone hydrolase: W7S_07935, W7S_11140, W7S_15760.
3,4-Dihydroxy-9,10-secoandrosta-1,3,5(10)-triene-9,17-dione => 3-Hydroxy-5,9,17-trioxo-4,5:9,10-disecoandrosta-1(10),2-dien-4-oate. 3,4-Dihydroxy-9,10-secoandrosta-1,3,5(10)-triene-9,17-dione + Oxygen <=> 3-Hydroxy-5,9,17-trioxo-4,5:9,10-disecoandrosta-1(10),2-dien-4-oate (R04597, EC 1.13.11.25). Catalysed by 3,4-dihydroxy-9,10-secoandrosta-1,3,5(10)-triene-9,17-dione 4,5-dioxygenase: W7S_02450, W7S_13845.
3-Hydroxy-5,9,17-trioxo-4,5:9,10-disecoandrosta-1(10),2-dien-4-oate => 3-[(3aS,4S,7aS)-7a-Methyl-1,5-dioxo-octahydro-1H-inden-4-yl]propanoate. 3-Hydroxy-5,9,17-trioxo-4,5:9,10-disecoandrosta-1(10),2-dien-4-oate + H2O <=> 3-[(3aS,4S,7aS)-7a-Methyl-1,5-dioxo-octahydro-1H-inden-4-yl]propanoate + (2Z,4Z)-2-Hydroxyhexa-2,4-dienoate (R09883, EC 3.7.1.17). Catalysed by 4,5:9,10-diseco-3-hydroxy-5,9,17-trioxoandrosta-1(10),2-diene-4-oate hydrolase: W7S_02445.
3-Vinylcatechol => 2-Hydroxy-6-oxoocta-2,4,7-trienoate. 3-Vinylcatechol + Oxygen <=> 2-Hydroxy-6-oxoocta-2,4,7-trienoate (R05404, EC 1.13.11.2). Catalysed by catechol 2,3-dioxygenase: W7S_08125.
2-Hydroxy-6-oxoocta-2,4,7-trienoate => Acrylic acid + 2-Hydroxy-2,4-pentadienoate. 2-Hydroxy-6-oxoocta-2,4,7-trienoate + H2O <=> 2-Hydroxy-2,4-pentadienoate + Acrylic acid (R05362, EC 3.7.1.9). Catalysed by 2-hydroxymuconate-semialdehyde hydrolase: W7S_03620.
(4R,7R)-4-Isopropenyl-7-methyl-2-oxo-oxepanone => (3R)-6-Hydroxy-3-isopropenyl-heptanoate. (4R,7R)-4-Isopropenyl-7-methyl-2-oxo-oxepanone + H2O <=> (3R)-6-Hydroxy-3-isopropenyl-heptanoate (R06390, EC 3.1.1.83). Catalysed by epsilon-lactone hydrolase: W7S_07935, W7S_11140, W7S_15760.
3-(3-Hydroxyphenyl)propanoic acid => 3-(2,3-Dihydroxyphenyl)propanoate. 3-(3-Hydroxyphenyl)propanoic acid + Oxygen + NADH + H+ <=> 3-(2,3-Dihydroxyphenyl)propanoate + H2O + NAD+ (R06786, EC 1.14.13.127). Catalysed by 3-(3-hydroxy-phenyl)propionate hydroxylase: mhpA.
3-(2,3-Dihydroxyphenyl)propanoate => 2-Hydroxy-6-oxonona-2,4-diene-1,9-dioate. 3-(2,3-Dihydroxyphenyl)propanoate + Oxygen <=> 2-Hydroxy-6-oxonona-2,4-diene-1,9-dioate (R04376, EC 1.13.11.16). Catalysed by 2,3-dihydroxyphenylpropionate 1,2-dioxygenase: mhpB.
Phenylpropanoate => cis-3-(Carboxy-ethyl)-3,5-cyclo-hexadiene-1,2-diol. Phenylpropanoate + Oxygen + NADH + H+ <=> cis-3-(Carboxy-ethyl)-3,5-cyclo-hexadiene-1,2-diol + NAD+ (R06782, EC 1.14.12.19). Catalysed by 3-phenylpropionate/trans-cinnamate dioxygenase ferredoxin reductase component: W7S_13005.
1-Hydroxymethylnaphthalene => 1-Naphthaldehyde. 1-Hydroxymethylnaphthalene + NAD+ <=> 1-Naphthaldehyde + NADH + H+ (R06917, EC 1.1.1.1). Catalysed by S-(hydroxymethyl)glutathione dehydrogenase / alcohol dehydrogenase: W7S_02935, W7S_09780; alcohol dehydrogenase, propanol-preferring: W7S_13045.
(2-Naphthyl)methanol => 2-Naphthaldehyde. (2-Naphthyl)methanol + NAD+ <=> 2-Naphthaldehyde + NADH + H+ (R06927, EC 1.1.1.1). Catalysed by S-(hydroxymethyl)glutathione dehydrogenase / alcohol dehydrogenase: W7S_02935, W7S_09780; alcohol dehydrogenase, propanol-preferring: W7S_13045.

[Modules complete in this genome]
Trans-cinnamate degradation, trans-cinnamate => acetyl-CoA (M00545)
Catechol meta-cleavage, catechol => acetyl-CoA / 4-methylcatechol => propanoyl-CoA (M00569)
